One subsystem of Gluconobacter_oxydans_621H_SEED_model (yw595/SEED), a genome-scale metabolic model of Gluconobacter oxydans 621H: 5 reactions and 4 genes.

1. Sedoheptulose-7-phosphate:D-glyceraldehyde-3-phosphate, EC 2.2.1.2
   Glyceraldehyde3-phosphate + Sedoheptulose7-phosphate ⇌ D-fructose-6-phosphate + D-Erythrose4-phosphate  (cytosol)
   Genes: peg.1645

2. D-Fructose 6-phosphate:D-glyceraldehyde-3-phosphate glycolaldehyde, EC 2.2.1.1
   D-fructose-6-phosphate + Glyceraldehyde3-phosphate ⇌ D-Xylulose5-phosphate + D-Erythrose4-phosphate  (cytosol)
   Genes: peg.1644

3. D-Ribulose-5-phosphate 3-epimerase, EC 5.1.3.1
   D-Ribulose5-phosphate ⇌ D-Xylulose5-phosphate  (cytosol)
   Genes: peg.1305

4. Sedoheptulose-7-phosphate:D-glyceraldehyde-3-phosphate, EC 2.2.1.1
   Glyceraldehyde3-phosphate + Sedoheptulose7-phosphate ⇌ ribose-5-phosphate + D-Xylulose5-phosphate  (cytosol)
   Genes: peg.1644

5. beta-D-Glucose-6-phosphate:NADP+ 1-oxoreductase, EC 1.1.1.49
   NADP + beta-D-Glucose 6-phosphate ⇌ NADPH + H+ + 6-phospho-D-glucono-1-5-lactone  (cytosol)
   Genes: peg.139

Subsystem: Pentose phosphate pathway